A KEGG organism pathway
Organism: Porphyrobacter sp. CACIAM 03H1 (Prokaryotes > Bacteria > Alphaproteobacteria > Porphyrobacter)
Genes are placed on KEGG's reference pathway by orthology. The organism may not use every step.
Only part of this genome's gene assignments is listed here.

[Reaction sequence 1 (genes listed for only part of it)]
1) Pyruvate => (S)-2-Acetolactate. (S)-2-Acetolactate + CO2 <=> 2 Pyruvate (R00226, EC 2.2.1.6). Catalysed by acetolactate synthase I/II/III large subunit: ilvB (CBR61_10005).
2) (S)-2-Acetolactate <=> 3-Hydroxy-3-methyl-2-oxobutanoic acid. Reaction R05071.
3) 3-Hydroxy-3-methyl-2-oxobutanoic acid <=> (R)-2,3-Dihydroxy-3-methylbutanoate. Reaction R04440.
4) (R)-2,3-Dihydroxy-3-methylbutanoate => 3-Methyl-2-oxobutanoic acid. (R)-2,3-Dihydroxy-3-methylbutanoate <=> 3-Methyl-2-oxobutanoic acid + H2O (R04441, EC 4.2.1.9). Catalysed by dihydroxy-acid dehydratase: ilvD (CBR61_11305).
5) 3-Methyl-2-oxobutanoic acid => L-Valine. L-Valine + 2-Oxoglutarate <=> 3-Methyl-2-oxobutanoic acid + L-Glutamate (R01214, EC 2.6.1.42). Catalysed by branched-chain amino acid aminotransferase: CBR61_12610.
6) New starting compound: 2-Oxobutanoate => (S)-2-Aceto-2-hydroxybutanoate. Pyruvate + 2-Oxobutanoate <=> (S)-2-Aceto-2-hydroxybutanoate + CO2 (R08648, EC 2.2.1.6). Catalysed by acetolactate synthase I/II/III large subunit: ilvB.
7) (S)-2-Aceto-2-hydroxybutanoate <=> (R)-3-Hydroxy-3-methyl-2-oxopentanoate. Reaction R05069.
8) (R)-3-Hydroxy-3-methyl-2-oxopentanoate <=> (R)-2,3-Dihydroxy-3-methylpentanoate. Reaction R05068.
9) (R)-2,3-Dihydroxy-3-methylpentanoate => (S)-3-Methyl-2-oxopentanoic acid. (R)-2,3-Dihydroxy-3-methylpentanoate <=> (S)-3-Methyl-2-oxopentanoic acid + H2O (R05070, EC 4.2.1.9). Catalysed by dihydroxy-acid dehydratase: ilvD.
10) (S)-3-Methyl-2-oxopentanoic acid => L-Isoleucine. L-Isoleucine + 2-Oxoglutarate <=> (S)-3-Methyl-2-oxopentanoic acid + L-Glutamate (R02199, EC 2.6.1.42). Catalysed by branched-chain amino acid aminotransferase: CBR61_12610.

[Reaction sequence 2]
1) 3-Methyl-2-oxobutanoic acid + Acetyl-CoA => alpha-Isopropylmalate. alpha-Isopropylmalate + CoA <=> Acetyl-CoA + 3-Methyl-2-oxobutanoic acid + H2O (R01213, EC 2.3.3.13). Catalysed by 2-isopropylmalate synthase: leuA (CBR61_09970).
2) alpha-Isopropylmalate <=> (2R,3S)-3-Isopropylmalate. alpha-Isopropylmalate <=> 2-Isopropylmaleate + H2O (R03968, EC 4.2.1.33). Catalysed by 3-isopropylmalate/(R)-2-methylmalate dehydratase large subunit: leuC (CBR61_14710); 3-isopropylmalate/(R)-2-methylmalate dehydratase small subunit: leuD (CBR61_08645), leuD (CBR61_14725). Then: (2R,3S)-3-Isopropylmalate <=> 2-Isopropylmaleate + H2O (R04001, EC 4.2.1.33). Catalysed by 3-isopropylmalate/(R)-2-methylmalate dehydratase large subunit: leuC; 3-isopropylmalate/(R)-2-methylmalate dehydratase small subunit: leuD.
3) (2R,3S)-3-Isopropylmalate => 4-Methyl-2-oxopentanoate. (2R,3S)-3-Isopropylmalate + NAD+ <=> (2S)-2-Isopropyl-3-oxosuccinate + NADH + H+ (R04426, EC 1.1.1.85). Catalysed by 3-isopropylmalate dehydrogenase: leuB (CBR61_12570). Then: 4-Methyl-2-oxopentanoate + CO2 <=> (2S)-2-Isopropyl-3-oxosuccinate (R01652). Non-enzymatic.

[Reaction sequence 3 (genes listed for only part of it)]
1) Pyruvate => (R)-2-Methylmalate. Reaction R07399.
2) (R)-2-Methylmalate => 2-Methylmaleate. (R)-2-Methylmalate <=> 2-Methylmaleate + H2O (R03896, EC 4.2.1.35). Catalysed by 3-isopropylmalate/(R)-2-methylmalate dehydratase large subunit: leuC; 3-isopropylmalate/(R)-2-methylmalate dehydratase small subunit: leuD.
3) 2-Methylmaleate => D-erythro-3-Methylmalate. 2-Methylmaleate + H2O <=> D-erythro-3-Methylmalate (R03898, EC 4.2.1.35). Catalysed by 3-isopropylmalate/(R)-2-methylmalate dehydratase large subunit: leuC; 3-isopropylmalate/(R)-2-methylmalate dehydratase small subunit: leuD.
4) D-erythro-3-Methylmalate => 2-Oxobutanoate. 2-Oxobutanoate + CO2 + NADH + H+ <=> D-erythro-3-Methylmalate + NAD+ (R00994, EC 1.1.1.85). Catalysed by 3-isopropylmalate dehydrogenase: leuB.

[Further reactions]
- L-Leucine <=> 4-Methyl-2-oxopentanoate. L-Leucine + 2-Oxoglutarate <=> 4-Methyl-2-oxopentanoate + L-Glutamate (R01090, EC 2.6.1.42). Catalysed by branched-chain amino acid aminotransferase: CBR61_12610.

The pathway described above: Valine, leucine and isoleucine biosynthesis - Porphyrobacter sp. CACIAM 03H1
KEGG pathway porc00290
Class: Metabolism > Amino acid metabolism

[Modules complete in this genome]
- Valine/isoleucine biosynthesis, pyruvate => valine / 2-oxobutanoate => isoleucine (M00019)
- Isoleucine biosynthesis, threonine => 2-oxobutanoate => isoleucine (M00570)
- Leucine biosynthesis, 2-oxoisovalerate => 2-oxoisocaproate (M00432)
